Pathway: Lysine degradation - Pseudomonas putida W619
KEGG pathway ppw00310
Organism: Pseudomonas putida W619 (Prokaryotes > Bacteria > other Gammaproteobacteria > Pseudomonas)
Projected from a reference pathway through KEGG orthologs, so not all of it need apply to this organism.
Class: Metabolism > Amino acid metabolism

Lysine degradation, bacteria, L-lysine => glutarate => succinate/acetyl-CoA (module M00957, complete in this genome)
Step 1: L-Lysine => 5-Aminopentanamide. L-Lysine + Oxygen <=> 5-Aminopentanamide + CO2 + H2O (R00449, EC 1.13.12.2). Catalysed by lysine 2-monooxygenase: PputW619_4820.
Step 2: 5-Aminopentanamide => 5-Aminopentanoate. 5-Aminopentanamide + H2O <=> 5-Aminopentanoate + Ammonia (R02273, EC 3.5.1.30). Catalysed by 5-aminopentanamidase: PputW619_4821.
Step 3: 5-Aminopentanoate <=> 5-Oxopentanoate. 5-Aminopentanoate + 2-Oxoglutarate <=> 5-Oxopentanoate + L-Glutamate (R02274, EC 2.6.1.48). Catalysed by 5-aminovalerate/4-aminobutyrate aminotransferase: PputW619_4998.
Step 4: 5-Oxopentanoate <=> Glutarate. 5-Oxopentanoate + NAD+ + H2O <=> Glutarate + NADH + H+ (R02401, EC 1.2.1.20). Catalysed by succinate-semialdehyde dehydrogenase / glutarate-semialdehyde dehydrogenase: PputW619_4999.
Step 5: Glutarate + 2-Oxoglutarate => (S)-2-Hydroxyglutarate + Succinate. Reaction R12216. No gene is listed for this step.
Step 6: (S)-2-Hydroxyglutarate => 2-Oxoglutarate. (S)-2-Hydroxyglutarate + Quinone <=> 2-Oxoglutarate + Hydroquinone (R12217, EC 1.1.5.13). Catalysed by (S)-2-hydroxyglutarate dehydrogenase: PputW619_1595.
Step 7: From the product of step 4: Glutarate => Glutaryl-CoA. Glutarate + Succinyl-CoA <=> Glutaryl-CoA + Succinate (R13035, EC 2.8.3.-). Catalysed by glutaryl-CoA transferase: PputW619_5067.
Step 8: Glutaryl-CoA => Crotonoyl-CoA. Glutaryl-CoA + Electron-transferring flavoprotein <=> Crotonoyl-CoA + Reduced electron-transferring flavoprotein + CO2 (R02488, EC 1.3.8.6). Catalysed by glutaryl-CoA dehydrogenase: PputW619_5068.
Step 9: Crotonoyl-CoA => (S)-3-Hydroxybutanoyl-CoA. (S)-3-Hydroxybutanoyl-CoA <=> Crotonoyl-CoA + H2O (R03026, EC 4.2.1.17). Catalysed by enoyl-CoA hydratase: PputW619_2625, PputW619_3454; 3-hydroxyacyl-CoA dehydrogenase / enoyl-CoA hydratase / 3-hydroxybutyryl-CoA epimerase / enoyl-CoA isomerase: PputW619_1652.
Step 10: (S)-3-Hydroxybutanoyl-CoA <=> Acetoacetyl-CoA. (S)-3-Hydroxybutanoyl-CoA + NAD+ <=> Acetoacetyl-CoA + NADH + H+ (R01975, EC 1.1.1.35). Catalysed by 3-hydroxyacyl-CoA dehydrogenase / enoyl-CoA hydratase / 3-hydroxybutyryl-CoA epimerase / enoyl-CoA isomerase: PputW619_1652.
Step 11: Acetoacetyl-CoA => Acetyl-CoA. 2 Acetyl-CoA <=> CoA + Acetoacetyl-CoA (R00238, EC 2.3.1.9). Catalysed by acetyl-CoA C-acetyltransferase: PputW619_0803, PputW619_2050, PputW619_2196, PputW619_3456, PputW619_4582.

Lysine degradation, bacteria, L-lysine => D-lysine => succinate (module M00960, partly present)
Step 1: L-Lysine <=> D-Lysine. Reaction R00460. No gene is listed for this step.
Step 2: D-Lysine <=> 6-Amino-2-oxohexanoate (R13034). Catalysed by D-lysine oxidase: PputW619_2811.
Step 3: 6-Amino-2-oxohexanoate => Delta1-Piperideine-2-carboxylate. 6-Amino-2-oxohexanoate <=> Delta1-Piperideine-2-carboxylate + H2O (R04175). Non-enzymatic.
Step 4: Delta1-Piperideine-2-carboxylate => L-Pipecolate. L-Pipecolate + NADP+ <=> Delta1-Piperideine-2-carboxylate + NADPH + H+ (R02203, EC 1.5.1.21). Catalysed by delta1-piperideine-2-carboxylate reductase: PputW619_2806.
Step 5: L-Pipecolate => (S)-2,3,4,5-Tetrahydropyridine-2-carboxylate. (S)-2,3,4,5-Tetrahydropyridine-2-carboxylate <=> L-Pipecolate (R08414). Catalysed by L-pipecolate oxidase: PputW619_0214.
Step 6: (S)-2,3,4,5-Tetrahydropyridine-2-carboxylate => L-2-Aminoadipate 6-semialdehyde. Reaction R02317. No gene is listed for this step.
Step 7: L-2-Aminoadipate 6-semialdehyde <=> L-2-Aminoadipate (R13037). Catalysed by L-aminoadipate-semialdehyde dehydrogenase: PputW619_0213.
Step 8: L-2-Aminoadipate <=> 2-Oxoadipate. L-2-Aminoadipate + 2-Oxoglutarate <=> 2-Oxoadipate + L-Glutamate (R01939, EC 2.6.1.39). Catalysed by 2-aminoadipate transaminase: PputW619_3382.
Step 9: 2-Oxoadipate => (R)-2-Hydroxyglutarate. 2-Oxoadipate + Oxygen <=> (R)-2-Hydroxyglutarate + CO2 (R13011, EC 1.13.11.93). Catalysed by 2-oxoadipate dioxygenase/decarboxylase: PputW619_0211.
Step 10: (R)-2-Hydroxyglutarate <=> 2-Oxoglutarate (R13036, EC 1.1.-.-). Catalysed by (R)-2-hydroxyglutarate dehydrogenase: PputW619_3782.
Step 11: 2-Oxoglutarate => Succinate. Reaction R12216. No gene is listed for this step.

Further reactions
* [Dihydrolipoyllysine-residue succinyltransferase] S-glutaryldihydrolipoyllysine => Glutaryl-CoA. Glutaryl-CoA + Enzyme N6-(dihydrolipoyl)lysine <=> CoA + [Dihydrolipoyllysine-residue succinyltransferase] S-glutaryldihydrolipoyllysine (R02571, EC 2.3.1.61). Catalysed by 2-oxoglutarate dehydrogenase E2 component (dihydrolipoamide succinyltransferase): PputW619_3511.
* Enzyme N6-(dihydrolipoyl)lysine => Enzyme N6-(lipoyl)lysine. Enzyme N6-(dihydrolipoyl)lysine + NAD+ <=> Enzyme N6-(lipoyl)lysine + NADH + H+ (R07618, EC 1.8.1.4). Catalysed by dihydrolipoyl dehydrogenase: PputW619_3510, PputW619_3745, PputW619_5145.
* 5-Aminopentanal => 5-Aminopentanoate. 5-Aminopentanal + NAD+ + H2O <=> 5-Aminopentanoate + NADH + H+ (R12215, EC 1.2.1.19). Catalysed by aminobutyraldehyde dehydrogenase: PputW619_4136.

Modules complete in this genome
* Lysine degradation, bacteria, L-lysine => glutarate => succinate/acetyl-CoA (M00957)
